Pathway: Biosynthesis of amino acids - Serratia quinivorans
KEGG pathway squ01230
Organism: Serratia quinivorans (Prokaryotes > Bacteria > Enterobacteria > Serratia)
Projected from a reference pathway through KEGG orthologs, so not all of it need apply to this organism.
Only part of this genome's gene assignments is listed here.
Class: Pathway map

This map presents a modular architecture of the biosynthesis pathways of twenty amino acids, which may be viewed as consisting of the core part and its extensions. The core part is the KEGG module for conversion of three-carbon compounds from glyceraldehyde-3P to pyruvate, together with the pathways around serine and glycine. This KEGG module is the most conserved one in the KEGG MODULE database and is found in almost all the completely sequenced genomes. The extensions are the pathways containing the reaction modules RM001, RM033, RM032, and RM002 for biosynthesis of branched-chain amino acids (left) and basic amino acids (bottom), and the pathways for biosynthesis of histidine and aromatic amino acids (top right). It is interesting to note that the so-called essential amino acids that cannot be synthesized in human and other organisms generally appear in these extensions. Furthermore, the bottom extension of basic amino acids appears to be most divergent containing multiple pathways for lysine biosynthesis and multiple gene sets for arginine biosynthesis.

Valine/isoleucine biosynthesis, pyruvate => valine / 2-oxobutanoate => isoleucine (module M00019, complete in this genome):
1. Pyruvate => (S)-2-Acetolactate. (S)-2-Acetolactate + CO2 <=> 2 Pyruvate (R00226, EC 2.2.1.6). Catalysed by acetolactate synthase I/II/III large subunit: ilvI (E4343_12860), ilvB (E4343_12940), E4343_17045, E4343_20610, alsS (E4343_23540), E4343_24295; acetolactate synthase I/III small subunit: ilvN (E4343_12855), E4343_12945; acetolactate synthase II small subunit: ilvM (E4343_17050).
2. (S)-2-Acetolactate <=> 3-Hydroxy-3-methyl-2-oxobutanoic acid (R05071, EC 1.1.1.86). Catalysed by ketol-acid reductoisomerase: ilvC (E4343_17090).
3. 3-Hydroxy-3-methyl-2-oxobutanoic acid => (R)-2,3-Dihydroxy-3-methylbutanoate. (R)-2,3-Dihydroxy-3-methylbutanoate + NADP+ <=> 3-Hydroxy-3-methyl-2-oxobutanoic acid + NADPH + H+ (R04440, EC 1.1.1.86). Catalysed by ketol-acid reductoisomerase: ilvC.
  Alternative to steps 2-3: (S)-2-Acetolactate => (R)-2,3-Dihydroxy-3-methylbutanoate. (R)-2,3-Dihydroxy-3-methylbutanoate + NADP+ <=> (S)-2-Acetolactate + NADPH + H+ (R04439, EC 1.1.1.86). Catalysed by ketol-acid reductoisomerase: ilvC.
4. (R)-2,3-Dihydroxy-3-methylbutanoate => 3-Methyl-2-oxobutanoic acid. (R)-2,3-Dihydroxy-3-methylbutanoate <=> 3-Methyl-2-oxobutanoic acid + H2O (R04441, EC 4.2.1.9). Catalysed by dihydroxy-acid dehydratase: ilvD (E4343_13075), ilvD (E4343_17060).
5. 3-Methyl-2-oxobutanoic acid <=> L-Valine. L-Valine + 2-Oxoglutarate <=> 3-Methyl-2-oxobutanoic acid + L-Glutamate (R01214, EC 2.6.1.42). Catalysed by branched-chain amino acid aminotransferase: E4343_17055.
6. New starting compound: 2-Oxobutanoate => (S)-2-Aceto-2-hydroxybutanoate. Pyruvate + 2-Oxobutanoate <=> (S)-2-Aceto-2-hydroxybutanoate + CO2 (R08648, EC 2.2.1.6). Catalysed by acetolactate synthase I/II/III large subunit: ilvI, ilvB, E4343_17045, E4343_20610, alsS, E4343_24295; acetolactate synthase I/III small subunit: ilvN, E4343_12945; acetolactate synthase II small subunit: ilvM.
7. (S)-2-Aceto-2-hydroxybutanoate <=> (R)-3-Hydroxy-3-methyl-2-oxopentanoate (R05069, EC 1.1.1.86). Catalysed by ketol-acid reductoisomerase: ilvC.
8. (R)-3-Hydroxy-3-methyl-2-oxopentanoate => (R)-2,3-Dihydroxy-3-methylpentanoate. (R)-2,3-Dihydroxy-3-methylpentanoate + NADP+ <=> (R)-3-Hydroxy-3-methyl-2-oxopentanoate + NADPH + H+ (R05068, EC 1.1.1.86). Catalysed by ketol-acid reductoisomerase: ilvC.
9. (R)-2,3-Dihydroxy-3-methylpentanoate => (S)-3-Methyl-2-oxopentanoic acid. (R)-2,3-Dihydroxy-3-methylpentanoate <=> (S)-3-Methyl-2-oxopentanoic acid + H2O (R05070, EC 4.2.1.9). Catalysed by dihydroxy-acid dehydratase: ilvD.
10. (S)-3-Methyl-2-oxopentanoic acid <=> L-Isoleucine. L-Isoleucine + 2-Oxoglutarate <=> (S)-3-Methyl-2-oxopentanoic acid + L-Glutamate (R02199, EC 2.6.1.42). Catalysed by branched-chain amino acid aminotransferase: E4343_17055.

Lysine biosynthesis, succinyl-DAP pathway, aspartate => lysine (module M00016, complete in this genome):
1. L-Aspartate => 4-Phospho-L-aspartate. ATP + L-Aspartate <=> ADP + 4-Phospho-L-aspartate (R00480, EC 2.7.2.4). Catalysed by aspartate kinase: lysC (E4343_18390); bifunctional aspartokinase / homoserine dehydrogenase 1: thrA (E4343_13215); bifunctional aspartokinase / homoserine dehydrogenase 2: E4343_16880.
2. 4-Phospho-L-aspartate => L-Aspartate 4-semialdehyde. L-Aspartate 4-semialdehyde + Orthophosphate + NADP+ <=> 4-Phospho-L-aspartate + NADPH + H+ (R02291, EC 1.2.1.11). Catalysed by aspartate-semialdehyde dehydrogenase: asd (E4343_17515).
3. L-Aspartate 4-semialdehyde => (2S,4S)-4-Hydroxy-2,3,4,5-tetrahydrodipicolinate. L-Aspartate 4-semialdehyde + Pyruvate <=> (2S,4S)-4-Hydroxy-2,3,4,5-tetrahydrodipicolinate + H2O (R10147, EC 4.3.3.7). Catalysed by 4-hydroxy-tetrahydrodipicolinate synthase: dapA (E4343_05055), dapA (E4343_23135).
4. (2S,4S)-4-Hydroxy-2,3,4,5-tetrahydrodipicolinate => 2,3,4,5-Tetrahydrodipicolinate. 2,3,4,5-Tetrahydrodipicolinate + NAD+ + H2O <=> (2S,4S)-4-Hydroxy-2,3,4,5-tetrahydrodipicolinate + NADH + H+ (R04198, EC 1.17.1.8). Catalysed by 4-hydroxy-tetrahydrodipicolinate reductase: dapB (E4343_13055). Alternatively: 2,3,4,5-Tetrahydrodipicolinate + NADP+ + H2O <=> (2S,4S)-4-Hydroxy-2,3,4,5-tetrahydrodipicolinate + NADPH + H+ (R04199, EC 1.17.1.8). Catalysed by 4-hydroxy-tetrahydrodipicolinate reductase: dapB.
5. 2,3,4,5-Tetrahydrodipicolinate => N-Succinyl-2-L-amino-6-oxoheptanedioate. Succinyl-CoA + 2,3,4,5-Tetrahydrodipicolinate + H2O <=> CoA + N-Succinyl-2-L-amino-6-oxoheptanedioate (R04365, EC 2.3.1.117). Catalysed by 2,3,4,5-tetrahydropyridine-2,6-dicarboxylate N-succinyltransferase: dapD (E4343_21465).
6. N-Succinyl-2-L-amino-6-oxoheptanedioate => N-Succinyl-LL-2,6-diaminoheptanedioate. N-Succinyl-LL-2,6-diaminoheptanedioate + 2-Oxoglutarate <=> N-Succinyl-2-L-amino-6-oxoheptanedioate + L-Glutamate (R04475, EC 2.6.1.17). Catalysed by acetylornithine/N-succinyldiaminopimelate aminotransferase: E4343_17850.
7. N-Succinyl-LL-2,6-diaminoheptanedioate => LL-2,6-Diaminoheptanedioate. N-Succinyl-LL-2,6-diaminoheptanedioate + H2O <=> Succinate + LL-2,6-Diaminoheptanedioate (R02734, EC 3.5.1.18). Catalysed by succinyl-diaminopimelate desuccinylase: dapE (E4343_23175).
8. LL-2,6-Diaminoheptanedioate <=> meso-2,6-Diaminoheptanedioate (R02735, EC 5.1.1.7). Catalysed by diaminopimelate epimerase: dapF (E4343_15360).
9. meso-2,6-Diaminoheptanedioate => L-Lysine. meso-2,6-Diaminoheptanedioate <=> L-Lysine + CO2 (R00451, EC 4.1.1.20). Catalysed by diaminopimelate decarboxylase: lysA (E4343_21225).

Methionine biosynthesis, aspartate => homoserine => methionine (module M00017, complete in this genome):
1. L-Aspartate => 4-Phospho-L-aspartate. Reaction R00480 (lysC, thrA, E4343_16880), as in step 1 of module M00016.
2. 4-Phospho-L-aspartate => L-Aspartate 4-semialdehyde. Reaction R02291 (asd), as in step 2 of module M00016.
3. L-Aspartate 4-semialdehyde => L-Homoserine. L-Homoserine + NAD+ <=> L-Aspartate 4-semialdehyde + NADH + H+ (R01773, EC 1.1.1.3). Catalysed by bifunctional aspartokinase / homoserine dehydrogenase 1: thrA; bifunctional aspartokinase / homoserine dehydrogenase 2: E4343_16880. Alternatively: L-Homoserine + NADP+ <=> L-Aspartate 4-semialdehyde + NADPH + H+ (R01775, EC 1.1.1.3). Catalysed by bifunctional aspartokinase / homoserine dehydrogenase 1: thrA; bifunctional aspartokinase / homoserine dehydrogenase 2: E4343_16880.
4. L-Homoserine => O-Succinyl-L-homoserine. Succinyl-CoA + L-Homoserine <=> CoA + O-Succinyl-L-homoserine (R01777, EC 2.3.1.46). Catalysed by homoserine O-succinyltransferase/O-acetyltransferase: metA (E4343_18265).
5. O-Succinyl-L-homoserine => L-Cystathionine. O-Succinyl-L-homoserine + L-Cysteine <=> L-Cystathionine + Succinate (R03260, EC 2.5.1.48). Catalysed by cystathionine gamma-synthase: metB (E4343_16875).
6. From the product of step 3: L-Homoserine => O-Phospho-L-homoserine. ATP + L-Homoserine <=> ADP + O-Phospho-L-homoserine (R01771, EC 2.7.1.39). Catalysed by homoserine kinase: thrB (E4343_13210).
7. O-Phospho-L-homoserine => L-Cystathionine. Reaction R13363.
8. L-Cystathionine => L-Homocysteine. L-Cystathionine + H2O <=> L-Homocysteine + Ammonia + Pyruvate (R01286, EC 4.4.1.13). Catalysed by cysteine-S-conjugate beta-lyase: metC (E4343_19705); cysteine-S-conjugate beta-lyase: E4343_02115, E4343_04845, E4343_22650.
9. L-Homocysteine => L-Methionine. 5-Methyltetrahydrofolate + L-Homocysteine <=> Tetrahydrofolate + L-Methionine (R00946, EC 2.1.1.13). Catalysed by 5-methyltetrahydrofolate--homocysteine methyltransferase: metH (E4343_18335). Alternatively: 5-Methyltetrahydropteroyltri-L-glutamate + L-Homocysteine <=> Tetrahydropteroyltri-L-glutamate + L-Methionine (R04405, EC 2.1.1.14). Catalysed by 5-methyltetrahydropteroyltriglutamate--homocysteine methyltransferase: E4343_00115, metE (E4343_15050).

Histidine biosynthesis, PRPP => histidine (module M00026, complete in this genome):
1. 5-Phospho-alpha-D-ribose 1-diphosphate => 1-(5-Phospho-D-ribosyl)-ATP. 1-(5-Phospho-D-ribosyl)-ATP + Diphosphate <=> ATP + 5-Phospho-alpha-D-ribose 1-diphosphate (R01071, EC 2.4.2.17). Catalysed by ATP phosphoribosyltransferase: hisG (E4343_08050).
2. 1-(5-Phospho-D-ribosyl)-ATP => Phosphoribosyl-AMP. 1-(5-Phospho-D-ribosyl)-ATP + H2O <=> Phosphoribosyl-AMP + Diphosphate (R04035, EC 3.6.1.31). Catalysed by phosphoribosyl-AMP cyclohydrolase / phosphoribosyl-ATP pyrophosphohydrolase: E4343_08085.
3. Phosphoribosyl-AMP => 5-(5-Phospho-D-ribosylaminoformimino)-1-(5-phosphoribosyl)-imidazole-4-carboxamide. Phosphoribosyl-AMP + H2O <=> 5-(5-Phospho-D-ribosylaminoformimino)-1-(5-phosphoribosyl)-imidazole-4-carboxamide (R04037, EC 3.5.4.19). Catalysed by phosphoribosyl-AMP cyclohydrolase / phosphoribosyl-ATP pyrophosphohydrolase: E4343_08085.
4. 5-(5-Phospho-D-ribosylaminoformimino)-1-(5-phosphoribosyl)-imidazole-4-carboxamide <=> N-(5'-Phospho-D-1'-ribulosylformimino)-5-amino-1-(5''-phospho-D-ribosyl)-4-imidazolecarboxamide (R04640, EC 5.3.1.16). Catalysed by phosphoribosylformimino-5-aminoimidazole carboxamide ribotide isomerase: hisA (E4343_08075).
5. N-(5'-Phospho-D-1'-ribulosylformimino)-5-amino-1-(5''-phospho-D-ribosyl)-4-imidazolecarboxamide => D-erythro-1-(Imidazol-4-yl)glycerol 3-phosphate. N-(5'-Phospho-D-1'-ribulosylformimino)-5-amino-1-(5''-phospho-D-ribosyl)-4-imidazolecarboxamide + L-Glutamine <=> D-erythro-1-(Imidazol-4-yl)glycerol 3-phosphate + 1-(5'-Phosphoribosyl)-5-amino-4-imidazolecarboxamide + L-Glutamate (R04558, EC 4.3.2.10). Catalysed by imidazole glycerol-phosphate synthase subunit HisF: hisF (E4343_08080); imidazole glycerol-phosphate synthase subunit HisH: hisH (E4343_08070).
6. D-erythro-1-(Imidazol-4-yl)glycerol 3-phosphate => 3-(Imidazol-4-yl)-2-oxopropyl phosphate. D-erythro-1-(Imidazol-4-yl)glycerol 3-phosphate <=> 3-(Imidazol-4-yl)-2-oxopropyl phosphate + H2O (R03457, EC 4.2.1.19). Catalysed by imidazoleglycerol-phosphate dehydratase / histidinol-phosphatase: hisB (E4343_08065).
7. 3-(Imidazol-4-yl)-2-oxopropyl phosphate => L-Histidinol phosphate. L-Histidinol phosphate + 2-Oxoglutarate <=> 3-(Imidazol-4-yl)-2-oxopropyl phosphate + L-Glutamate (R03243, EC 2.6.1.9). Catalysed by histidinol-phosphate aminotransferase: hisC (E4343_08060).
8. L-Histidinol phosphate => L-Histidinol. L-Histidinol phosphate + H2O <=> L-Histidinol + Orthophosphate (R03013, EC 3.1.3.15). Catalysed by imidazoleglycerol-phosphate dehydratase / histidinol-phosphatase: hisB; histidinol-phosphatase: E4343_08005.
9. L-Histidinol => L-Histidinal. L-Histidinol + NAD+ <=> L-Histidinal + NADH + H+ (R03012, EC 1.1.1.23). Catalysed by histidinol dehydrogenase: hisD (E4343_08055).
10. L-Histidinal => L-Histidine. L-Histidinal + H2O + NAD+ <=> L-Histidine + NADH + H+ (R01163, EC 1.1.1.23). Catalysed by histidinol dehydrogenase: hisD.

Shikimate pathway, phosphoenolpyruvate + erythrose-4P => chorismate (module M00022, complete in this genome):
1. Phosphoenolpyruvate + D-Erythrose 4-phosphate => 2-Dehydro-3-deoxy-D-arabino-heptonate 7-phosphate. Phosphoenolpyruvate + D-Erythrose 4-phosphate + H2O <=> 2-Dehydro-3-deoxy-D-arabino-heptonate 7-phosphate + Orthophosphate (R01826, EC 2.5.1.54). Catalysed by 3-deoxy-7-phosphoheptulonate synthase: E4343_05350, aroG (E4343_09795), E4343_12135.
2. 2-Dehydro-3-deoxy-D-arabino-heptonate 7-phosphate => 3-Dehydroquinate. 2-Dehydro-3-deoxy-D-arabino-heptonate 7-phosphate <=> 3-Dehydroquinate + Orthophosphate (R03083, EC 4.2.3.4). Catalysed by 3-dehydroquinate synthase: aroB (E4343_17740).
3. 3-Dehydroquinate => 3-Dehydroshikimate. 3-Dehydroquinate <=> 3-Dehydroshikimate + H2O (R03084, EC 4.2.1.10). Catalysed by 3-dehydroquinate dehydratase II: aroQ (E4343_05735), aroQ (E4343_18700).
4. 3-Dehydroshikimate => Shikimate. Shikimate + NADP+ <=> 3-Dehydroshikimate + NADPH + H+ (R02413, EC 1.1.1.25). Catalysed by shikimate dehydrogenase: aroE (E4343_18225).
5. Shikimate => Shikimate 3-phosphate. ATP + Shikimate <=> ADP + Shikimate 3-phosphate (R02412, EC 2.7.1.71). Catalysed by shikimate kinase: aroL (E4343_11370), aroK (E4343_17735).
6. Shikimate 3-phosphate => 5-O-(1-Carboxyvinyl)-3-phosphoshikimate. Phosphoenolpyruvate + Shikimate 3-phosphate <=> Orthophosphate + 5-O-(1-Carboxyvinyl)-3-phosphoshikimate (R03460, EC 2.5.1.19). Catalysed by 3-phosphoshikimate 1-carboxyvinyltransferase: aroA (E4343_07600).
7. 5-O-(1-Carboxyvinyl)-3-phosphoshikimate => Chorismate. 5-O-(1-Carboxyvinyl)-3-phosphoshikimate <=> Chorismate + Orthophosphate (R01714, EC 4.2.3.5). Catalysed by chorismate synthase: aroC (E4343_23885).

Glycolysis, core module involving three-carbon compounds (module M00002, complete in this genome):
1. Glycerone phosphate <=> D-Glyceraldehyde 3-phosphate. D-Glyceraldehyde 3-phosphate <=> Glycerone phosphate (R01015, EC 5.3.1.1). Catalysed by triosephosphate isomerase (TIM): tpiA (E4343_16780).
2. D-Glyceraldehyde 3-phosphate <=> 3-Phospho-D-glyceroyl phosphate. D-Glyceraldehyde 3-phosphate + Orthophosphate + NAD+ <=> 3-Phospho-D-glyceroyl phosphate + NADH + H+ (R01061, EC 1.2.1.12). Catalysed by glyceraldehyde 3-phosphate dehydrogenase (phosphorylating): gap (E4343_00420), gapA (E4343_02430).
3. 3-Phospho-D-glyceroyl phosphate <=> 3-Phospho-D-glycerate. ATP + 3-Phospho-D-glycerate <=> ADP + 3-Phospho-D-glyceroyl phosphate (R01512, EC 2.7.2.3). Catalysed by phosphoglycerate kinase: E4343_20665.
4. 3-Phospho-D-glycerate <=> 2-Phospho-D-glycerate. 2-Phospho-D-glycerate <=> 3-Phospho-D-glycerate (R01518, EC 5.4.2.11, 5.4.2.12). Catalysed by 2,3-bisphosphoglycerate-dependent phosphoglycerate mutase: gpmA (E4343_09790); 2,3-bisphosphoglycerate-independent phosphoglycerate mutase: gpmM (E4343_16710); 2,3-bisphosphoglycerate-dependent phosphoglycerate mutase: gpmB (E4343_13245).
5. 2-Phospho-D-glycerate <=> Phosphoenolpyruvate. 2-Phospho-D-glycerate <=> Phosphoenolpyruvate + H2O (R00658, EC 4.2.1.11). Catalysed by enolase 1/2/3: E4343_12590.
6. Phosphoenolpyruvate => Pyruvate. ATP + Pyruvate <=> ADP + Phosphoenolpyruvate (R00200, EC 2.7.1.40). Catalysed by pyruvate kinase: pyk (E4343_02220), pykF (E4343_05265).

Ornithine biosynthesis, glutamate => ornithine (module M00028, complete in this genome):
1. L-Glutamate => N-Acetyl-L-glutamate. Acetyl-CoA + L-Glutamate <=> CoA + N-Acetyl-L-glutamate (R00259, EC 2.3.1.1). Catalysed by amino-acid N-acetyltransferase: E4343_21355.
2. N-Acetyl-L-glutamate => N-Acetyl-L-glutamate 5-phosphate. ATP + N-Acetyl-L-glutamate <=> ADP + N-Acetyl-L-glutamate 5-phosphate (R02649, EC 2.7.2.8). Catalysed by acetylglutamate kinase: argB (E4343_16905).
3. N-Acetyl-L-glutamate 5-phosphate => N-Acetyl-L-glutamate 5-semialdehyde. N-Acetyl-L-glutamate 5-semialdehyde + Orthophosphate + NADP+ <=> N-Acetyl-L-glutamate 5-phosphate + NADPH + H+ (R03443, EC 1.2.1.38). Catalysed by N-acetyl-gamma-glutamyl-phosphate reductase: argC (E4343_16900).
4. N-Acetyl-L-glutamate 5-semialdehyde => N-Acetylornithine. N-Acetylornithine + 2-Oxoglutarate <=> N-Acetyl-L-glutamate 5-semialdehyde + L-Glutamate (R02283, EC 2.6.1.11). Catalysed by acetylornithine/N-succinyldiaminopimelate aminotransferase: E4343_17850.
5. N-Acetylornithine => L-Ornithine. N-Acetylornithine + H2O <=> Acetate + L-Ornithine (R00669, EC 3.5.1.16). Catalysed by acetylornithine deacetylase: argE (E4343_16895).

Pentose phosphate pathway, non-oxidative phase, fructose-6P => ribose-5P (module M00007, complete in this genome):
1. D-Fructose 6-phosphate + D-Glyceraldehyde 3-phosphate <=> D-Erythrose 4-phosphate + D-Xylulose 5-phosphate (R01067, EC 2.2.1.1). Catalysed by transketolase: tkt (E4343_20620), tkt (E4343_23290).
2. D-Erythrose 4-phosphate + D-Fructose 6-phosphate <=> Sedoheptulose 7-phosphate + D-Glyceraldehyde 3-phosphate. Sedoheptulose 7-phosphate + D-Glyceraldehyde 3-phosphate <=> D-Erythrose 4-phosphate + D-Fructose 6-phosphate (R08575, EC 2.2.1.2). Catalysed by transaldolase: tal (E4343_13185), tal (E4343_23295).
3. Sedoheptulose 7-phosphate + D-Glyceraldehyde 3-phosphate <=> D-Ribose 5-phosphate + D-Xylulose 5-phosphate (R01641, EC 2.2.1.1). Catalysed by transketolase: tkt.
4. D-Xylulose 5-phosphate <=> D-Ribulose 5-phosphate. D-Ribulose 5-phosphate <=> D-Xylulose 5-phosphate (R01529, EC 5.1.3.1). Catalysed by ribulose-phosphate 3-epimerase: E4343_17755.
5. D-Ribulose 5-phosphate <=> D-Ribose 5-phosphate. D-Ribose 5-phosphate <=> D-Ribulose 5-phosphate (R01056, EC 5.3.1.6). Catalysed by ribose 5-phosphate isomerase A: rpiA (E4343_20770).

Serine biosynthesis, glycerate-3P => serine (module M00020, complete in this genome):
1. 3-Phospho-D-glycerate <=> 3-Phosphonooxypyruvate. 3-Phospho-D-glycerate + NAD+ <=> 3-Phosphonooxypyruvate + NADH + H+ (R01513, EC 1.1.1.95). Catalysed by D-3-phosphoglycerate dehydrogenase / 2-oxoglutarate reductase: serA (E4343_20775).
2. 3-Phosphonooxypyruvate <=> O-Phospho-L-serine. O-Phospho-L-serine + 2-Oxoglutarate <=> 3-Phosphonooxypyruvate + L-Glutamate (R04173, EC 2.6.1.52). Catalysed by phosphoserine aminotransferase: serC (E4343_07605).
3. O-Phospho-L-serine => L-Serine. O-Phospho-L-serine + H2O <=> L-Serine + Orthophosphate (R00582, EC 3.1.3.3). Catalysed by phosphoserine phosphatase: E4343_13305.

Phenylalanine biosynthesis, chorismate => phenylpyruvate => phenylalanine (module M00024, complete in this genome):
1. Chorismate <=> Prephenate (R01715, EC 5.4.99.5). Catalysed by chorismate mutase: E4343_05835; chorismate mutase / prephenate dehydratase: pheA (E4343_12125); chorismate mutase / prephenate dehydrogenase: tyrA (E4343_12130).
2. Prephenate => Phenylpyruvate. Prephenate <=> Phenylpyruvate + H2O + CO2 (R01373, EC 4.2.1.51, 4.2.1.91). Catalysed by cyclohexadienyl dehydratase: E4343_18550; chorismate mutase / prephenate dehydratase: pheA.
3. Phenylpyruvate => L-Phenylalanine. L-Phenylalanine + 2-Oxoglutarate <=> Phenylpyruvate + L-Glutamate (R00694, EC 2.6.1.1, 2.6.1.57, 2.6.1.9). Catalysed by aspartate aminotransferase: E4343_07490; histidinol-phosphate aminotransferase: hisC; aromatic-amino-acid transaminase: E4343_00580, E4343_18560.

Tyrosine biosynthesis, chorismate => HPP => tyrosine (module M00025, complete in this genome):
1. Chorismate => Prephenate. Reaction R01715 (E4343_05835, pheA, tyrA), as in step 1 of module M00024.
2. Prephenate => 3-(4-Hydroxyphenyl)pyruvate. Prephenate + NAD+ <=> 3-(4-Hydroxyphenyl)pyruvate + CO2 + NADH + H+ (R01728, EC 1.3.1.12). Catalysed by chorismate mutase / prephenate dehydrogenase: tyrA.
3. 3-(4-Hydroxyphenyl)pyruvate => L-Tyrosine. L-Tyrosine + 2-Oxoglutarate <=> 3-(4-Hydroxyphenyl)pyruvate + L-Glutamate (R00734, EC 2.6.1.1, 2.6.1.57, 2.6.1.9). Catalysed by aspartate aminotransferase: E4343_07490; histidinol-phosphate aminotransferase: hisC; aromatic-amino-acid transaminase: E4343_00580, E4343_18560.

Citrate cycle, first carbon oxidation, oxaloacetate => 2-oxoglutarate (module M00010, complete in this genome):
1. Oxaloacetate + Acetyl-CoA => Citrate. Citrate + CoA <=> Acetyl-CoA + H2O + Oxaloacetate (R00351, EC 2.3.3.1). Catalysed by citrate synthase: E4343_09950.
2. Citrate => Isocitrate. Citrate <=> cis-Aconitate + H2O (R01325, EC 4.2.1.3). Catalysed by aconitate hydratase: acnA (E4343_02840); aconitate hydratase 2 / 2-methylisocitrate dehydratase: acnB (E4343_20335). Then: Isocitrate <=> cis-Aconitate + H2O (R01900, EC 4.2.1.3). Catalysed by aconitate hydratase: acnA; aconitate hydratase 2 / 2-methylisocitrate dehydratase: acnB. Alternatively: Citrate <=> Isocitrate (R01324, EC 4.2.1.3). Catalysed by aconitate hydratase: acnA; aconitate hydratase 2 / 2-methylisocitrate dehydratase: acnB.
3. Isocitrate => 2-Oxoglutarate. Isocitrate + NADP+ <=> Oxalosuccinate + NADPH + H+ (R01899, EC 1.1.1.42). Catalysed by isocitrate dehydrogenase: E4343_06015. Then: Oxalosuccinate <=> 2-Oxoglutarate + CO2 (R00268, EC 1.1.1.42). Catalysed by isocitrate dehydrogenase: E4343_06015. Alternatively: Isocitrate + NADP+ <=> 2-Oxoglutarate + CO2 + NADPH + H+ (R00267, EC 1.1.1.42). Catalysed by isocitrate dehydrogenase: E4343_06015.

Proline biosynthesis, glutamate => proline (module M00015, complete in this genome):
1. L-Glutamate => L-Glutamyl 5-phosphate. ATP + L-Glutamate <=> ADP + L-Glutamyl 5-phosphate (R00239, EC 2.7.2.11). Catalysed by glutamate 5-kinase: proB (E4343_11660).
2. L-Glutamyl 5-phosphate => L-Glutamate 5-semialdehyde. L-Glutamate 5-semialdehyde + Orthophosphate + NADP+ <=> L-Glutamyl 5-phosphate + NADPH + H+ (R03313, EC 1.2.1.41). Catalysed by glutamate-5-semialdehyde dehydrogenase: proA (E4343_11655).
3. L-Glutamate 5-semialdehyde => (S)-1-Pyrroline-5-carboxylate. L-Glutamate 5-semialdehyde <=> (S)-1-Pyrroline-5-carboxylate + H2O (R03314). Non-enzymatic.
4. (S)-1-Pyrroline-5-carboxylate => L-Proline. L-Proline + NADP+ <=> (S)-1-Pyrroline-5-carboxylate + NADPH + H+ (R01251, EC 1.5.1.2). Catalysed by pyrroline-5-carboxylate reductase: E4343_20210.

Arginine biosynthesis, ornithine => arginine (module M00844, complete in this genome):
1. Carbamoyl phosphate + L-Ornithine => L-Citrulline. Carbamoyl phosphate + L-Ornithine <=> Orthophosphate + L-Citrulline (R01398, EC 2.1.3.3). Catalysed by ornithine carbamoyltransferase: argF (E4343_00055), argF (E4343_13890).
2. L-Citrulline + L-Aspartate => N-(L-Arginino)succinate. ATP + L-Citrulline + L-Aspartate <=> AMP + Diphosphate + N-(L-Arginino)succinate (R01954, EC 6.3.4.5). Catalysed by argininosuccinate synthase: E4343_16910.
3. N-(L-Arginino)succinate => L-Arginine + Fumarate. N-(L-Arginino)succinate <=> Fumarate + L-Arginine (R01086, EC 4.3.2.1). Catalysed by argininosuccinate lyase: argH (E4343_16915).

Cysteine biosynthesis, serine => cysteine (module M00021, complete in this genome):
1. L-Serine => O-Acetyl-L-serine. L-Serine + Acetyl-CoA <=> O-Acetyl-L-serine + CoA (R00586, EC 2.3.1.30). Catalysed by serine O-acetyltransferase: E4343_03750, cysE (E4343_16735).
2. O-Acetyl-L-serine + Hydrogen sulfide => L-Cysteine. O-Acetyl-L-serine + Hydrogen sulfide <=> L-Cysteine + Acetate (R00897, EC 2.5.1.47). Catalysed by cysteine synthase: E4343_10925, cysK (E4343_23465).

Cysteine biosynthesis, homocysteine + serine => cysteine (module M00338, complete in this genome):
1. L-Serine + L-Homocysteine => L-Cystathionine. L-Serine + L-Homocysteine <=> L-Cystathionine + H2O (R01290, EC 4.2.1.22). Catalysed by cystathionine beta-synthase: E4343_07985.
2. L-Cystathionine => L-Cysteine. L-Cystathionine + H2O <=> L-Cysteine + Ammonia + 2-Oxobutanoate (R01001, EC 4.4.1.1). Catalysed by cystathionine gamma-lyase: E4343_07990.

Tryptophan biosynthesis, chorismate => tryptophan (module M00023, partly present):
1. Chorismate => Anthranilate. Chorismate + Ammonia <=> Anthranilate + Pyruvate + H2O (R00985, EC 4.1.3.27). Catalysed by anthranilate synthase component I: E4343_02770; anthranilate synthase component II: E4343_02765. Alternatively: Chorismate + L-Glutamine <=> Anthranilate + Pyruvate + L-Glutamate (R00986, EC 4.1.3.27). Catalysed by anthranilate synthase component I: E4343_02770; anthranilate synthase component II: E4343_02765.
2. Anthranilate => N-(5-Phospho-D-ribosyl)anthranilate. Reaction R01073.
3. N-(5-Phospho-D-ribosyl)anthranilate <=> 1-(2-Carboxyphenylamino)-1-deoxy-D-ribulose 5-phosphate (R03509, EC 5.3.1.24). Catalysed by indole-3-glycerol phosphate synthase / phosphoribosylanthranilate isomerase: trpCF (E4343_02755).
4. 1-(2-Carboxyphenylamino)-1-deoxy-D-ribulose 5-phosphate => Indoleglycerol phosphate. 1-(2-Carboxyphenylamino)-1-deoxy-D-ribulose 5-phosphate <=> Indoleglycerol phosphate + CO2 + H2O (R03508, EC 4.1.1.48). Catalysed by indole-3-glycerol phosphate synthase / phosphoribosylanthranilate isomerase: trpCF.
5. Indoleglycerol phosphate => L-Tryptophan. L-Serine + Indoleglycerol phosphate <=> L-Tryptophan + D-Glyceraldehyde 3-phosphate + H2O (R02722, EC 4.2.1.20). Catalysed by tryptophan synthase alpha chain: trpA (E4343_02745); tryptophan synthase beta chain: trpB (E4343_02750).

Cysteine biosynthesis, methionine => cysteine (module M00609, partly present):
1. L-Methionine => S-Adenosyl-L-methionine. Orthophosphate + Diphosphate + S-Adenosyl-L-methionine <=> ATP + L-Methionine + H2O (R00177, EC 2.5.1.6). Catalysed by S-adenosylmethionine synthetase: metK (E4343_20510).
2. S-Adenosyl-L-methionine => S-Adenosyl-L-homocysteine. Reaction R10404.
3. S-Adenosyl-L-homocysteine => S-Ribosyl-L-homocysteine. S-Adenosyl-L-homocysteine + H2O <=> S-Ribosyl-L-homocysteine + Adenine (R00194, EC 3.2.2.9). Catalysed by adenosylhomocysteine nucleosidase: E4343_07940, mtnN (E4343_12660).
4. S-Ribosyl-L-homocysteine => L-Homocysteine. S-Ribosyl-L-homocysteine <=> (S)-4,5-Dihydroxypentane-2,3-dione + L-Homocysteine (R01291, EC 4.4.1.21). Catalysed by S-ribosylhomocysteine lyase: luxS (E4343_12295).
5. L-Homocysteine => L-Cystathionine. Reaction R10305.
6. L-Cystathionine => L-Cysteine. Reaction R01001 (E4343_07990), as in step 2 of module M00338.

Isoleucine biosynthesis, pyruvate => 2-oxobutanoate (module M00535, partly present):
1. Pyruvate => (R)-2-Methylmalate. Reaction R07399.
2. (R)-2-Methylmalate => 2-Methylmaleate. (R)-2-Methylmalate <=> 2-Methylmaleate + H2O (R03896, EC 4.2.1.35). Catalysed by 3-isopropylmalate/(R)-2-methylmalate dehydratase large subunit: leuC (E4343_12890); 3-isopropylmalate/(R)-2-methylmalate dehydratase small subunit: leuD (E4343_12895).
3. 2-Methylmaleate => D-erythro-3-Methylmalate. 2-Methylmaleate + H2O <=> D-erythro-3-Methylmalate (R03898, EC 4.2.1.35). Catalysed by 3-isopropylmalate/(R)-2-methylmalate dehydratase large subunit: leuC; 3-isopropylmalate/(R)-2-methylmalate dehydratase small subunit: leuD.
4. D-erythro-3-Methylmalate => 2-Oxobutanoate. 2-Oxobutanoate + CO2 + NADH + H+ <=> D-erythro-3-Methylmalate + NAD+ (R00994, EC 1.1.1.85). Catalysed by 3-isopropylmalate dehydrogenase: leuB (E4343_12885).

Formaldehyde assimilation, ribulose monophosphate pathway (module M00345, partly present):
1. D-Ribulose 5-phosphate + Formaldehyde <=> D-arabino-Hex-3-ulose 6-phosphate. Reaction R05338.
2. D-arabino-Hex-3-ulose 6-phosphate <=> D-Fructose 6-phosphate. Reaction R05339.
3. D-Fructose 6-phosphate <=> D-Fructose 1,6-bisphosphate. ATP + D-Fructose 6-phosphate <=> ADP + D-Fructose 1,6-bisphosphate (R00756, EC 2.7.1.11). Catalysed by 6-phosphofructokinase 1: E4343_04865, E4343_16770.
4. D-Fructose 1,6-bisphosphate <=> D-Glyceraldehyde 3-phosphate. D-Fructose 1,6-bisphosphate <=> Glycerone phosphate + D-Glyceraldehyde 3-phosphate (R01068, EC 4.1.2.13). Catalysed by fructose-bisphosphate aldolase, class II: E4343_04880, E4343_11295, fbaA (E4343_20670); fructose-bisphosphate aldolase, class I: fbaB (E4343_22870).

Further reactions:
  N-Acetyl-L-citrulline => L-Citrulline. N-Acetyl-L-citrulline + H2O <=> Acetate + L-Citrulline (R09107, EC 3.5.1.16). Catalysed by acetylornithine deacetylase: argE.
  L-Threonine => 2-Oxobutanoate. L-Threonine <=> 2-Oxobutanoate + Ammonia (R00996, EC 4.3.1.19). Catalysed by threonine dehydratase: E4343_07930, E4343_16085, ilvA (E4343_17065).
  O-Phospho-L-homoserine => L-Threonine. O-Phospho-L-homoserine + H2O <=> L-Threonine + Orthophosphate (R01466, EC 4.2.3.1). Catalysed by threonine synthase: thrC (E4343_13205).
  Prephenate => L-Arogenate. Oxaloacetate + L-Arogenate <=> L-Aspartate + Prephenate (R01731, EC 2.6.1.57). Catalysed by aromatic-amino-acid transaminase: E4343_00580, E4343_18560.
  L-Arogenate => L-Phenylalanine. L-Arogenate <=> L-Phenylalanine + H2O + CO2 (R00691, EC 4.2.1.51, 4.2.1.91). Catalysed by cyclohexadienyl dehydratase: E4343_18550; chorismate mutase / prephenate dehydratase: pheA.
  D-Ribose 5-phosphate => 5-Phospho-alpha-D-ribose 1-diphosphate. ATP + D-Ribose 5-phosphate <=> AMP + 5-Phospho-alpha-D-ribose 1-diphosphate (R01049, EC 2.7.6.1). Catalysed by ribose-phosphate pyrophosphokinase: E4343_06210.
  L-Aspartate 4-semialdehyde => L-2,4-Diaminobutanoate. L-Glutamate + L-Aspartate 4-semialdehyde <=> 2-Oxoglutarate + L-2,4-Diaminobutanoate (R06977, EC 2.6.1.76). Catalysed by diaminobutyrate-2-oxoglutarate transaminase: E4343_04070.
  3-Methyl-2-oxobutanoic acid => alpha-Isopropylmalate. alpha-Isopropylmalate + CoA <=> Acetyl-CoA + 3-Methyl-2-oxobutanoic acid + H2O (R01213, EC 2.3.3.13). Catalysed by 2-isopropylmalate synthase: leuA (E4343_06785), leuA (E4343_12880).
  alpha-Isopropylmalate => (2R,3S)-3-Isopropylmalate. (2R,3S)-3-Isopropylmalate <=> alpha-Isopropylmalate (R10170, EC 4.2.1.33). Catalysed by 3-isopropylmalate/(R)-2-methylmalate dehydratase large subunit: leuC; 3-isopropylmalate/(R)-2-methylmalate dehydratase small subunit: leuD.
  (2R,3S)-3-Isopropylmalate => 4-Methyl-2-oxopentanoate. (2R,3S)-3-Isopropylmalate + NAD+ <=> 4-Methyl-2-oxopentanoate + CO2 + NADH + H+ (R10052, EC 1.1.1.85). Catalysed by 3-isopropylmalate dehydrogenase: leuB.
  L-Aspartate <=> Oxaloacetate. L-Aspartate + 2-Oxoglutarate <=> Oxaloacetate + L-Glutamate (R00355, EC 2.6.1.1). Catalysed by aspartate aminotransferase: E4343_07490.
  L-Aspartate => L-Asparagine. ATP + L-Aspartate + Ammonia <=> AMP + Diphosphate + L-Asparagine (R00483, EC 6.3.1.1). Catalysed by aspartate--ammonia ligase: E4343_16295.
  L-Aspartate => L-Asparagine. ATP + L-Aspartate + L-Glutamine + H2O <=> AMP + Diphosphate + L-Asparagine + L-Glutamate (R00578, EC 6.3.5.4). Catalysed by asparagine synthase (glutamine-hydrolysing): E4343_10155.
  L-Glutamate => L-Glutamine. ATP + L-Glutamate + Ammonia <=> ADP + Orthophosphate + L-Glutamine (R00253, EC 6.3.1.2). Catalysed by glutamine synthetase: E4343_16450.
  L-Glutamine => L-Glutamate. 2 L-Glutamate + NADP+ <=> L-Glutamine + 2-Oxoglutarate + NADPH + H+ (R00114, EC 1.4.1.13). Catalysed by glutamate synthase (NADPH) large chain: gltB (E4343_19050); glutamate synthase (NADPH) small chain: E4343_19045.
  L-Threonine <=> Glycine. L-Threonine <=> Glycine + Acetaldehyde (R00751, EC 4.1.2.48). Catalysed by threonine aldolase: ltaE (E4343_07810).
  Glycine <=> L-Serine. 5,10-Methylenetetrahydrofolate + Glycine + H2O <=> Tetrahydrofolate + L-Serine (R00945, EC 2.1.2.1). Catalysed by glycine hydroxymethyltransferase: E4343_22545.
  L-Serine => Pyruvate. L-Serine <=> Pyruvate + Ammonia (R00220, EC 4.3.1.17, 4.3.1.19). Catalysed by L-serine dehydratase: sdaA (E4343_02005), E4343_07975; threonine dehydratase: E4343_07930, E4343_16085, ilvA.
  2-Oxoglutarate <=> L-Glutamate. L-Alanine + 2-Oxoglutarate <=> Pyruvate + L-Glutamate (R00258, EC 2.6.1.2). Catalysed by alanine-synthesizing transaminase: E4343_24215.
  (S)-1-Pyrroline-5-carboxylate => L-Proline. L-Proline + NAD+ <=> (S)-1-Pyrroline-5-carboxylate + NADH + H+ (R01248, EC 1.5.1.2). Catalysed by pyrroline-5-carboxylate reductase: E4343_20210.
  O-Phospho-L-serine => L-Cysteine. O-Phospho-L-serine + Hydrogen sulfide <=> L-Cysteine + Orthophosphate (R07274, EC 2.5.1.47). Catalysed by cysteine synthase: E4343_10925, cysK.
  O-Acetyl-L-serine => S-Sulfo-L-cysteine. O-Acetyl-L-serine + Thiosulfate <=> S-Sulfo-L-cysteine + Acetate (R03132, EC 2.5.1.144). Catalysed by S-sulfo-L-cysteine synthase (O-acetyl-L-serine-dependent): cysM (E4343_23435).
  L-Histidinol => L-Histidine. L-Histidinol + 2 NAD+ + H2O <=> L-Histidine + 2 NADH + 2 H+ (R01158, EC 1.1.1.23). Catalysed by histidinol dehydrogenase: hisD.
  L-Leucine <=> 4-Methyl-2-oxopentanoate. L-Leucine + 2-Oxoglutarate <=> 4-Methyl-2-oxopentanoate + L-Glutamate (R01090, EC 2.6.1.42). Catalysed by branched-chain amino acid aminotransferase: E4343_17055.

Modules complete in this genome:
  Valine/isoleucine biosynthesis, pyruvate => valine / 2-oxobutanoate => isoleucine (M00019)
  Serine biosynthesis, glycerate-3P => serine (M00020)
  Cysteine biosynthesis, serine => cysteine (M00021)
  Shikimate pathway, phosphoenolpyruvate + erythrose-4P => chorismate (M00022)
  Phenylalanine biosynthesis, chorismate => phenylpyruvate => phenylalanine (M00024)
  Tyrosine biosynthesis, chorismate => HPP => tyrosine (M00025)
  Histidine biosynthesis, PRPP => histidine (M00026)
  Ornithine biosynthesis, glutamate => ornithine (M00028)
  Cysteine biosynthesis, homocysteine + serine => cysteine (M00338)
  Citrate cycle, first carbon oxidation, oxaloacetate => 2-oxoglutarate (M00010)
  Glycolysis, core module involving three-carbon compounds (M00002)
  PRPP biosynthesis, ribose-5P => PRPP (M00005)
  Pentose phosphate pathway, non-oxidative phase, fructose-6P => ribose-5P (M00007)
  Proline biosynthesis, glutamate => proline (M00015)
  Lysine biosynthesis, succinyl-DAP pathway, aspartate => lysine (M00016)
  Methionine biosynthesis, aspartate => homoserine => methionine (M00017)
  Threonine biosynthesis, aspartate => homoserine => threonine (M00018)
  Isoleucine biosynthesis, threonine => 2-oxobutanoate => isoleucine (M00570)
  Leucine biosynthesis, 2-oxoisovalerate => 2-oxoisocaproate (M00432)
  Arginine biosynthesis, ornithine => arginine (M00844)
